One subsystem of Enterobacter_aerogenes_KCTC_2190_SEED_model (auz107/DS_Lab), a genome-scale metabolic model of Klebsiella aerogenes KCTC 2190: 18 reactions and 8 genes.
The model file names no subsystems; reactions are grouped by the subsystem or pathway that their identifiers have in BiGG, VMH, KEGG or MetaCyc, so a group may be only a fragment of its pathway.

1. (S)-3-Hydroxytetradecanoyl-CoA hydro-lyase, EC 4.2.1.74
   (S)-3-Hydroxytetradecanoyl-CoA <-> H2O + (2E)-Tetradecenoyl-CoA  (cytosol_0)
   Genes: kb|g.55.peg.977 or kb|g.55.peg.4641

2. Lauroyl-CoA:acetyl-CoA C-acyltransferase, EC 2.3.1.16
   Lauroyl-CoA + Acetyl-CoA <-> CoA + 3-Oxotetradecanoyl-CoA  (cytosol_0)
   Genes: kb|g.55.peg.4135 or kb|g.55.peg.529 or kb|g.55.peg.2466

3. (S)-3-Hydroxytetradecanoyl-CoA:NAD+ oxidoreductase, EC 1.1.1.35
   NAD + (S)-3-Hydroxytetradecanoyl-CoA <-> H+ + NADH + 3-Oxotetradecanoyl-CoA  (cytosol_0)
   Genes: unknown gene and (kb|g.55.peg.977 or kb|g.55.peg.2549 or kb|g.55.peg.4641)

4. (S)-Hydroxydecanoyl-CoA:NAD+ oxidoreductase, EC 1.1.1.35
   (S)-Hydroxydecanoyl-CoA + NAD <-> H+ + NADH + 3-Oxodecanoyl-CoA  (cytosol_0)
   Genes: unknown gene and (kb|g.55.peg.977 or kb|g.55.peg.2549 or kb|g.55.peg.4641)

5. Octanoyl-CoA:acetyl-CoA C-acyltransferase, EC 2.3.1.16
   Octanoyl-CoA + Acetyl-CoA <-> 3-Oxodecanoyl-CoA + CoA  (cytosol_0)
   Genes: kb|g.55.peg.4135 or kb|g.55.peg.529 or kb|g.55.peg.2466

6. (S)-Hydroxydecanoyl-CoA hydro-lyase, EC 4.2.1.74
   (S)-Hydroxydecanoyl-CoA <-> H2O + (2E)-Decenoyl-CoA  (cytosol_0)
   Genes: kb|g.55.peg.977 or kb|g.55.peg.4641

7. (S)-3-Hydroxydodecanoyl-CoA hydro-lyase, EC 4.2.1.74
   (S)-3-Hydroxydodecanoyl-CoA <-> (2E)-Dodecenoyl-CoA + H2O  (cytosol_0)
   Genes: kb|g.55.peg.977 or kb|g.55.peg.4641

8. Hexanoyl-CoA:acetyl-CoA C-acyltransferase, EC 2.3.1.16
   Hexanoyl-CoA + Acetyl-CoA <-> 3-Oxooctanoyl-CoA + CoA  (cytosol_0)
   Genes: kb|g.55.peg.4135 or kb|g.55.peg.529 or kb|g.55.peg.2466

9. (S)-Hydroxyoctanoyl-CoA:NAD+ oxidoreductase, EC 1.1.1.35
   (S)-Hydroxyoctanoyl-CoA + NAD <-> H+ + NADH + 3-Oxooctanoyl-CoA  (cytosol_0)
   Genes: unknown gene and (kb|g.55.peg.977 or kb|g.55.peg.2549 or kb|g.55.peg.4641)

10. (S)-3-Hydroxyhexadecanoyl-CoA:NAD+ oxidoreductase, EC 1.1.1.35
   NAD + (S)-3-Hydroxyhexadecanoyl-CoA <-> H+ + 3-Oxopalmitoyl-CoA + NADH  (cytosol_0)
   Genes: unknown gene and (kb|g.55.peg.977 or kb|g.55.peg.2549 or kb|g.55.peg.4641)

11. myristoyl-CoA:acetylCoA C-myristoyltransferase, EC 2.3.1.16
   Myristoyl-CoA + Acetyl-CoA <-> 3-Oxopalmitoyl-CoA + CoA  (cytosol_0)
   Genes: kb|g.55.peg.4135 or kb|g.55.peg.529 or kb|g.55.peg.2466

12. (S)-3-Hydroxydodecanoyl-CoA:NAD+ oxidoreductase, EC 1.1.1.35
   (S)-3-Hydroxydodecanoyl-CoA + NAD <-> H+ + NADH + 3-Oxododecanoyl-CoA  (cytosol_0)
   Genes: unknown gene and (kb|g.55.peg.977 or kb|g.55.peg.2549 or kb|g.55.peg.4641)

13. Decanoyl-CoA:acetyl-CoA C-acyltransferase, EC 2.3.1.16
   Decanoyl-CoA + Acetyl-CoA <-> 3-Oxododecanoyl-CoA + CoA  (cytosol_0)
   Genes: kb|g.55.peg.4135 or kb|g.55.peg.529 or kb|g.55.peg.2466

14. (S)-Hydroxyhexanoyl-CoA hydro-lyase, EC 4.2.1.74
   (S)-Hydroxyhexanoyl-CoA <-> H2O + (2E)-Hexenoyl-CoA  (cytosol_0)
   Genes: kb|g.55.peg.977 or kb|g.55.peg.4641

15. Acetyl-CoA:acetyl-CoA C-acetyltransferase, EC 2.3.1.16
   Butyryl-CoA + Acetyl-CoA <-> CoA + 3-Oxohexanoyl-CoA  (cytosol_0)
   Genes: (kb|g.55.peg.4135 or kb|g.55.peg.529 or kb|g.55.peg.2466) or (kb|g.55.peg.4135 or kb|g.55.peg.3825 or kb|g.55.peg.2502 or kb|g.55.peg.529 or kb|g.55.peg.2466)

16. (S)-Hydroxyhexanoyl-CoA:NAD+ oxidoreductase, EC 1.1.1.35
   NAD + (S)-Hydroxyhexanoyl-CoA <-> H+ + NADH + 3-Oxohexanoyl-CoA  (cytosol_0)
   Genes: unknown gene and (kb|g.55.peg.977 or kb|g.55.peg.2549 or kb|g.55.peg.4641)

17. (S)-3-Hydroxyhexadecanoyl-CoA hydro-lyase, EC 4.2.1.74
   (S)-3-Hydroxyhexadecanoyl-CoA <-> (2E)-Hexadecenoyl-CoA + H2O  (cytosol_0)
   Genes: kb|g.55.peg.977 or kb|g.55.peg.4641

18. (S)-Hydroxyoctanoyl-CoA hydro-lyase, EC 4.2.1.74
   (S)-Hydroxyoctanoyl-CoA <-> H2O + (2E)-Octenoyl-CoA  (cytosol_0)
   Genes: kb|g.55.peg.977 or kb|g.55.peg.4641

Genes: kb|g.55.peg.977, kb|g.55.peg.4641, kb|g.55.peg.4135, kb|g.55.peg.529, kb|g.55.peg.2466, kb|g.55.peg.2549, kb|g.55.peg.3825, kb|g.55.peg.2502

Subsystem: Fatty acid elongation